Pentose phosphate pathway in Homo sapiens
Subsystem of biomass (sysbiolux/ISB705MetabolicNetworkModeling), a genome-scale metabolic model of Homo sapiens. It holds 27 reactions and 19 genes.

reaction | equation | compartment | EC | gene rule | PMID
"Glucose-6-Phosphate Dehydrogenase, Endoplasmic Reticulum" | NAD + Glucose 6-phosphate ⇌ Hydrogen Ion + NADH + 6-Phosphonoglucono-D-lactone | endoplasmic reticulum | 1.1.1.47 | H6PD | -
"Glucose 6-Phosphate Dehydrogenase, Endoplasmic Reticulum" | NADP + Glucose 6-phosphate ⇌ Hydrogen Ion + NADPH + 6-Phosphonoglucono-D-lactone | endoplasmic reticulum | 1.1.1.47 | H6PD or G6PD | -
"6-Phosphogluconolactonase, Endoplasmic Reticulum" | H2O + 6-Phosphonoglucono-D-lactone → Hydrogen Ion + 6-Phosphogluconic acid | endoplasmic reticulum | 3.1.1.31 | H6PD | -
"Phosphogluconate Dehydrogenase, Endoplasmic Reticulum" | NADP + 6-Phosphogluconic acid → NADPH + CO2 + D-Ribulose 5-phosphate | endoplasmic reticulum | 1.1.1.351, 1.1.1.44 | PGD | -
D-Ribose-5-Phosphate Ketol-Isomerase | D-Ribose 5-phosphate ⇌ D-Ribulose 5-phosphate | endoplasmic reticulum | 5.3.1.6 | RPIA | -
Diamine N-Acetyltransferase | ATP + Gluconic acid → Hydrogen Ion + ADP + 6-Phosphogluconic acid | cytosol | 2.3.1.57 | - | -
Phosphogluconate Dehydrogenase | 3 NADP + 3 6-Phosphogluconic acid → 3 NADPH + 3 CO2 + 3 D-Ribulose 5-phosphate | cytosol | - | PGD | -
Ribulose 5-Phosphate 3-Epimerase | 2 D-Ribulose 5-phosphate ⇌ 2 Xylulose 5-phosphate | cytosol | - | RPE or RPE | -
Ribulose 5-Phosphate 3-Epimerase | D-Ribulose 5-phosphate ⇌ Xylulose 5-phosphate | cytosol | 5.1.3.1 | RPE or RPE | -
Transketolase | Xylulose 5-phosphate + D-Ribose 5-phosphate ⇌ Glyceraldehyde 3-Phosphate + D-Sedoheptulose 7-phosphate | cytosol | 2.2.1.1 | TKT or TKTL2 or TKTL1 | -
Transaldolase | Glyceraldehyde 3-Phosphate + D-Sedoheptulose 7-phosphate ⇌ Fructose 6-phosphate + D-Erythrose 4-phosphate | cytosol | 2.2.1.2 | TALDO1 | -
Transketolase | Xylulose 5-phosphate + D-Erythrose 4-phosphate ⇌ Glyceraldehyde 3-Phosphate + Fructose 6-phosphate | cytosol | 2.2.1.1 | TKT or TKTL2 or TKTL1 | -
Ribose-5-Phosphate Isomerase | D-Ribose 5-phosphate ⇌ D-Ribulose 5-phosphate | cytosol | 5.3.1.6 | RPIA | -
Phosphogluconate Dehydrogenase | NADP + 6-Phosphogluconic acid → NADPH + CO2 + D-Ribulose 5-phosphate | cytosol | 1.1.1.351, 1.1.1.44 | PGD | -
Xylitol Dehydrogenase (D-Xyulose-Forming) | NAD + D-Xylitol ⇌ Hydrogen Ion + NADH + D-Xylulose | cytosol | 1.1.1.9 | - | -
Xylulose Reductase | Hydrogen Ion + NADPH + L-Threo-2-pentulose ⇌ NADP + D-Xylitol | cytosol | 1.1.1.10 | DCXR | -
Xylitol:NAD Oxidoreductase Pentose And Glucuronate Interconversions | NAD + D-Xylitol ⇌ Hydrogen Ion + NADH + L-Threo-2-pentulose | cytosol | 1.1.1.14, 1.1.1.15, 1.1.1.9 | - | -
Glucose 6-Phosphate Dehydrogenase | NADP + Glucose 6-phosphate ⇌ Hydrogen Ion + NADPH + 6-Phosphonoglucono-D-lactone | cytosol | 1.1.1.363, 1.1.1.49 | H6PD or G6PD | -
6-Phosphogluconolactonase | 3 H2O + 3 6-Phosphonoglucono-D-lactone → 3 Hydrogen Ion + 3 6-Phosphogluconic acid | cytosol | - | PGLS | -
6-Phosphogluconolactonase | H2O + 6-Phosphonoglucono-D-lactone → Hydrogen Ion + 6-Phosphogluconic acid | cytosol | 3.1.1.31 | H6PD | -
Xylulokinase | ATP + D-Xylulose → Hydrogen Ion + ADP + Xylulose 5-phosphate | cytosol | 2.7.1.17 | XYLB | -
Glucose 6-Phosphate Dehydrogenase | 3 NADP + 3 Glucose 6-phosphate → 3 Hydrogen Ion + 3 NADPH + 3 6-Phosphonoglucono-D-lactone | cytosol | - | G6PD | -
Phosphopentomutase | Ribose 1-phosphate ⇌ D-Ribose 5-phosphate | cytosol | 5.4.2.-, 5.4.2.2, 5.4.2.7 | PGM1 or PGM2 | -
Phosphoribosylpyrophosphate Synthetase | ATP + D-Ribose 5-phosphate → Hydrogen Ion + AMP + Phosphoribosyl pyrophosphate | cytosol | 2.7.6.1 | PRPS1L1 or PRPS1 or PRPS1L1 or PRPS2 | -
"2-Deoxy-D-Ribose 1-Phosphate 1, 5-Phosphomutase Ec:5.4.2.7" | Deoxyribose 1-phosphate ⇌ Deoxyribose 5-phosphate | cytosol | 5.4.2.7 | PGM2 | -
Deoxyribose-Phosphate Aldolase | Deoxyribose 5-phosphate → Acetaldehyde + Glyceraldehyde 3-Phosphate | cytosol | 4.1.2.4 | DERA | -
Ribokinase | ATP + D-Ribose → Hydrogen Ion + ADP + D-Ribose 5-phosphate | cytosol | 2.7.1.15 | RBKS | -